One subsystem of Path2Models BMID000000142090, a genome-scale metabolic model of Ralstonia solanacearum (strain Po82): 2 reactions and 3 genes.
The model assigns no subsystems; reactions are grouped by the KEGG pathway of their KEGG reaction, so a group may be only a fragment of its pathway. Arrows are two-way because the pipeline did not curate directions.

reaction | equation | compartment | EC | gene rule | PMID
retinol:NAD+ oxidoreductase | H(+) + NADH(2-) + retinal <-> all-trans-retinol + NAD(+) | intracellular | 1.1.1.1, 1.1.1.105 | RSPO_c00351 or RSPO_c01555 or RSPO_c02756 | -
retinol: NADP+ oxidoreductase | H(+) + retinal + NADPH <-> all-trans-retinol + NADP(+) | intracellular | 1.1.1.-, 1.1.1.105, 1.1.1.300 | RSPO_c00351 or RSPO_c01555 or RSPO_c02756 | -

Genes: RSPO_c00351, RSPO_c01555, RSPO_c02756

Subsystem: Retinol metabolism